Organism: Saccharomyces cerevisiae
Category: Metabolite Pathway / Metabolic

Description
The biosynthesis of cardiolipin (CL) begins in the endoplasmic reticulum. Glycerone phosphate interacts with an NADPH resulting in the release of NADP and glycerol 3-phosphate. Glycerol 3-phosphate reacts with glycerol-3-phosphate O-acyltransferase resulting in the release of 1-acyl-sn-glycerol 3-phosphate (lysophosphatidic acid or LysoPA). The resulting compound reacts with an acyl-CoA via lysophosphatidate acyltransferase, resulting in the release of a phosphatidic acid (PA or 1,2-diacyl-sn-glycerol 3-phosphate). Phosphatidic acid is transported to the mitochondrial outer membrane. Once in, it gets transported into the mitochondrial inner membrane. The phosphatidic acid reacts with cytidine triphosphate through a phosphatidate cytidyltransferase resulting in the release of a CDP-diacylglycerol (CDP-DG). The resulting compound reacts with a glycerol 3-phosphate through a CDP-diacylglycerol-glycerol-3-phosphate 3-phosphatidyltransferase resulting in the release of cytidine monophosphate and phosphatidylglycerophosphate (PGP). PGP reacts with phosphatidylglycerophosphatase GEP4 resulting in the release of phosphatidylglycerol (PG). PG reacts with a CDP-DG through a cardiolipin synthase resulting in the release of CL and cytidine monophosphate. Cardiolipin remodelling begins with the removal of an acyl chain to form 1-monolysocardiolipin (1-MLCL) via the lipase Cld1p. This is followed by the enzyme Taz1p transferring an acyl chain from a phospholipid (e.g. phosphatidylcholine) to reform cardiolipin.

Reactions
1. Hydrogen Ion + Glycerone phosphate + NADPH => NADP + Glycerol 3-phosphate
2. (2E)-Hexadecenoyl-CoA + Glycerol 3-phosphate => Coenzyme A + 1-palmitoylglycerol 3-phosphate; catalyst: Glycerol-3-phosphate O-acyltransferase (GPT2, SCT1)
3. Palmityl-CoA + 1-palmitoylglycerol 3-phosphate => Coenzyme A + PA(12:0/15:1(9Z)); catalyst: oleoyl-CoA: lysophosphatidate acyltransferase (LOA1, ALE1, TGL4, SLC1, TGL5)
4. Transport: PA(12:0/15:1(9Z)) [Mitochondrial Outer Membrane] => PA(12:0/15:1(9Z)) [Inner Membrane]; transporter: Ups1/Mdm35p heterodimer (UPS1, MDM35)
5. Transport: PA(12:0/15:1(9Z)) [Endoplasmic Reticulum] => PA(12:0/15:1(9Z)) [Mitochondrial Outer Membrane]; transporter: ERMES COMPLEX (MMM1, MDM12, MDM10, MDM34)
6. Cytidine triphosphate + Hydrogen Ion + PA(12:0/15:1(9Z)) => CDP-DG(12:0/15:1(9Z)) + Pyrophosphate; catalyst: Phosphatidate cytidylyltransferase (CDS1, TAM41); EC 2.7.7.41
7. CDP-DG(12:0/15:1(9Z)) + Glycerol 3-phosphate => Cytidine monophosphate + PGP(16:0/16:0) + Hydrogen Ion; catalyst: CDP-diacylglycerol--glycerol-3-phosphate 3-phosphatidyltransferase (PGS1); EC 2.7.8.5
8. Water + PGP(16:0/16:0) => PG(16:0/16:0) + Phosphate; catalyst: Phosphatidylglycerophosphatase GEP4, mitochondrial (GEP4); EC 3.1.3.27
9. PG(16:0/16:0) + CDP-DG(15:1(9Z)/28:1(11Z)) => Cytidine monophosphate + Hydrogen Ion + CL(12:0/15:1(9Z)/15:1(9Z)/28:1(11Z)); catalyst: Cardiolipin synthase (CMP-forming) (CRD1); EC 2.7.8.41
10. CL(12:0/15:1(9Z)/15:1(9Z)/28:1(11Z)) => CL(12:0/15:1(9Z)/15:1(9Z)/28:1(11Z)) (the change is not specified)
11. CL(12:0/15:1(9Z)/15:1(9Z)/28:1(11Z)) => 1-MLCL(0:0/12:0/15:1(9Z)/15:1(9Z)); catalyst: lipase Cldp1 (CENPK1137D_3078)
12. 1-MLCL(0:0/12:0/15:1(9Z)/15:1(9Z)) => 2-MLCL(12:0/15:1(9Z)/15:1(9Z)/0:0)
13. 2-MLCL(12:0/15:1(9Z)/15:1(9Z)/0:0) => 2-MLCL(12:0/15:1(9Z)/15:1(9Z)/0:0) (the change is not specified)
14. 2-MLCL(12:0/15:1(9Z)/15:1(9Z)/0:0) => CL(12:0/15:1(9Z)/15:1(9Z)/28:1(11Z)); catalyst: transacylase Taz1p (CENPK1137D_1833)

Proteins
Glycerol-3-phosphate O-acyltransferase 2 (GPT2, P36148); Glycerol-3-phosphate O-acyltransferase 1 (SCT1, P32784); acyl-CoA:lyso-phospholipid acyltransferase (ALE1, Q08548); Probable 1-acyl-sn-glycerol-3-phosphate acyltransferase (SLC1, P33333); Lipase 4 (TGL4, P36165); Lysophosphatidic acid:oleoyl-CoA acyltransferase 1 (LOA1, Q06508); Lipase 5 (TGL5, Q12043); CDP-diacylglycerol--glycerol-3-phosphate 3-phosphatidyltransferase (PGS1, P25578); Phosphatidate cytidylyltransferase, mitochondrial (TAM41, P53230); Phosphatidylglycerophosphatase GEP4, mitochondrial (GEP4, P38812); Protein UPS1, mitochondrial (UPS1, Q05776); Mitochondrial distribution and morphology protein 34 (MDM34, P53083); Phosphatidate cytidylyltransferase (CDS1, P38221); Mitochondrial distribution and morphology protein 35 (MDM35, O60200); Maintenance of mitochondrial morphology protein 1 (MMM1, P41800); Mitochondrial distribution and morphology protein 10 (MDM10, P18409); Mitochondrial distribution and morphology protein 12 (MDM12, Q92328); Cardiolipin synthase (CMP-forming) (CRD1, Q07560); lipase Cldp1 (CENPK1137D_3078, N1P9W4); transacylase Taz1p (CENPK1137D_1833, N1NWI7)

Metabolites
(2E)-Hexadecenoyl-CoA; 1-MLCL(0:0/12:0/15:1(9Z)/15:1(9Z)); 1-palmitoylglycerol 3-phosphate; 2-MLCL(12:0/15:1(9Z)/15:1(9Z)/0:0); CDP-DG(12:0/15:1(9Z)); CDP-DG(15:1(9Z)/28:1(11Z)); CL(12:0/15:1(9Z)/15:1(9Z)/28:1(11Z)); Coenzyme A; Cytidine monophosphate; Cytidine triphosphate; Glycerol 3-phosphate; Glycerone phosphate; Hydrogen Ion; NADP; NADPH; PA(12:0/15:1(9Z)); PG(16:0/16:0); PGP(16:0/16:0); Palmityl-CoA; Phosphate; Pyrophosphate; Water

References
PMID 8196651, PMID 7961476, PMID 15210723, PMID 7476212, PMID 8789261, PMID 9169874, PMID 11544256, PMID 8196765, PMID 24374639, PMID 7608137, PMID 1332308, PMID 8972579, PMID 8203164

Pathway: Cardiolipin Biosynthesis CL(12:0/15:1(9Z)/15:1(9Z)/28:1(11Z)) (SMP0006279, PW007077)